One subsystem of AGORA2 Escherichia coli O104 H4 str Ec11 6006, a genome-scale metabolic model of Escherichia coli O104 H4 str Ec11 6006, version 2.01: 582 reactions and 115 genes.

- ATP + Water → ADP + proton + hydrogenphosphate in the cytosol. Demand for ATP, Cytosolic, no gene assigned.
- → DNA replication in the cytosol. DNA replication, encoded by unknown gene and BAE67_RS18090 and (BAE67_RS12770 or BAE67_RS26330 or WP_001276120.1) and BAE67_RS12090 and unknown gene and (BAE67_RS10880 or WP_000072067.1) and BAE67_RS03370 and BAE67_RS15775 and BAE67_RS06965 and (BAE67_RS20440 or WP_001260358.1 or WP_000918827.1 or BAE67_RS16320 or BAE67_RS07195) and BAE67_RS10890 and unknown gene and BAE67_RS07005 and BAE67_RS17330 and BAE67_RS22740 and unknown gene and (BAE67_RS10895 or WP_000059111.1) and BAE67_RS11470 and unknown gene and BAE67_RS21605 and unknown gene and (WP_001281210.1 or BAE67_RS02355) and unknown gene.
- → Protein biosynthesis in the cytosol. Protein biosynthesis, encoded by BAE67_RS07190 and BAE67_RS08015 and (BAE67_RS16445 or BAE67_RS08360) and BAE67_RS08465 and BAE67_RS25345 and BAE67_RS07820 and BAE67_RS10235 and BAE67_RS08440 and BAE67_RS08455 and BAE67_RS08410 and BAE67_RS08405 and BAE67_RS08435 and BAE67_RS07815 and BAE67_RS03300 and BAE67_RS08415 and BAE67_RS15795 and BAE67_RS21555 and BAE67_RS08470 and BAE67_RS08420 and BAE67_RS13705 and BAE67_RS07715 and BAE67_RS10240 and BAE67_RS19700 and BAE67_RS00370 and BAE67_RS25330 and BAE67_RS08430 and BAE67_RS14980 and BAE67_RS08725 and BAE67_RS08395 and BAE67_RS08375 and BAE67_RS08370 and BAE67_RS08400 and BAE67_RS12375 and BAE67_RS04370 and BAE67_RS14965 and unknown gene and BAE67_RS04680 and BAE67_RS09830 and BAE67_RS26175 and BAE67_RS08510 and unknown gene and BAE67_RS10900 and BAE67_RS19895 and BAE67_RS17600 and BAE67_RS25335 and BAE67_RS18100 and (BAE67_RS12095 or BAE67_RS16450) and BAE67_RS13990 and BAE67_RS03870 and BAE67_RS01760 and BAE67_RS12370 and (BAE67_RS08300 or WP_000004454.1) and BAE67_RS12380 and BAE67_RS04355 and BAE67_RS13710 and BAE67_RS08335 and BAE67_RS24680 and BAE67_RS08020 and unknown gene and (BAE67_RS13115 or BAE67_RS05780) and BAE67_RS08425 and BAE67_RS08445 and BAE67_RS25350 and BAE67_RS08350 and BAE67_RS08385 and unknown gene and BAE67_RS08345 and BAE67_RS08505 and BAE67_RS08380 and BAE67_RS15700 and BAE67_RS08355 and BAE67_RS08450 and BAE67_RS08460 and BAE67_RS25360 and BAE67_RS08390 and BAE67_RS13695 and BAE67_RS09825.
- → RNA transcription in the cytosol. RNA transcription, encoded by BAE67_RS04150 and unknown gene and BAE67_RS12390 and unknown genes and BAE67_RS04360 and BAE67_RS08340 and BAE67_RS02805 and BAE67_RS07145 and (BAE67_RS07735 or WP_001031057.1) and (WP_000239730.1 or BAE67_RS10905) and BAE67_RS12385 and (WP_000437371.1 or BAE67_RS07200).
Boundary reactions, cytosol, leaves the system: 4-Hydroxy-benzyl alcohol; 5-deoxyribose; 5-Methylthio-D-ribose; S-Adenosyl-4-methylthio-2-oxobutanoate; glycolaldehyde; Hydroquinone; Sodium; Biotin; 5-Deoxyadenosine; glycine betaine; KDO(2)-lipid IV(A) with laurate; [ThiS protein].
Boundary reactions, cytosol, both ways: 4,5-dihydroxy-2,3-pentanedione; Produced biomass; 5,6-Dimethylbenzimidazole; Sulfur; Thiocarboxy-[ThiS protein].
Boundary reactions, extracellular space, both ways: 1,5-Diaminopentane; 1-hydroxy S-ibuprofen; 1-hydroxy S-ibuprofen-glucuronide; 1-OH-midazolam-glucuronide; 1-OH-midazolam; 2-Dehydro-3-deoxy-D-gluconate; 2-Demethylmenaquinone 8; 2-hydroxy-atorvastatin-acid / ortho-hydroxy-atorvastatin acid; 2-hydroxy-atorvastatin-acyl-glucuronide; 2-hydroxy-atorvastatin-lactone / ortho-hydroxy-atorvastatin lactone; 2-hydroxy-atorvastatin-lactone-glucuronide; 2-hydroxy-S-ibuprofen; 2-hydroxy S-ibuprofen-glucuronide; 2-Oxobutanoate; 2-Hydroxycarbamazepine; 2-Hydroxy Carbamazepine Glucuronide; 2-Hydroxymetronidazole; 2-Hydroxymetronidazole Glucuronide; L-dopa; 3-hydroxy S-ibuprofen; 3-hydroxy S-ibuprofen-glucuronide; 3-methoxy-acetaminophen; 3-Hydroxycarbamazepine; 3-Hydroxy Carbamazepine Glucuronide; 3-Hydroxydesloratadine; 3-Hydroxydesloratadine Glucuronide; 3-Hydroxy N-Desethylamiodarone (3-Hydroxy_MDEA) (M8); 3-Hydroxy N-Desethylamiodarone Glucuronide (3-Hydroxy_MDEA_Glc) (M15); 3-Hydroxymorphinan; 3-Hydroxymorphinan O-Glucuronide; 4-Aminobutanoate; 4-Aminobenzoate; 4-Dehydroxytempol; 4-Dehydroxytempol 1-O-Glucuronide; 4-OH-midazolam-glucuronide; (4-hydroxyphenyl)acetaldehyde; 4-Hydroxydiclofenac; 4-Hydroxydiclofenac Glucuronide; 4-Hydroxybenzyl Ketoprofen; 4-Hydroxybenzyl Ketoprofen Glucuronide; 4-Hydroxy Levamisole (M1); 4-Hydroxy Levamisole Glucuronide; 4-Hydroxymethamphetamine; 4-Hydroxymethamphetamine Glucuronide; 4-Hydroxypropanolol; 4-Hydroxypropranolol Glucuronide; 4-Hydroxytriazolam; 4-Hydroxy Triazolam Glucuronide; 4-Hydroxyvoriconazole; 4-Hydroxyvoriconazole Glucuronide; 4-OH-midazolam; 5-Aminosalicylic Acid (Mesalamine); 5-Fluorouracil; 5-Methyltetrahydrofolate; 5-Hydroxy-Sulfapyridine; 5-Hydroxy-Sulfapyridine-O-Glucuronide; 5-hydroxy-fluvastatin; 5-hydroxy-fluvastatin-glucuronide; 6-beta-OH-gliclazide; 6-beta-OH-gliclazide-glucuronide; 6-hydroxy-fluvastatin; 6-hydroxy-fluvastatin-glucuronide; 7-Aminoclonazepam; 7-beta-OH-gliclazide; 7-beta-OH-gliclazide-glucuronide; 7-Dehydrochenodeoxycholate; 3alpha,12alpha-Dihydroxy-7-oxo-5beta-cholanate; 7-hydroxy-Efavirenz; 7-hydroxy-Efavirenz Glucuronide; 8,14-Dihydroxyefavirenz; 8,14-Dihydroxyefavirenz Glucuronide; 8-hydroxy-Efavirenz; 8-hydroxy-Efavirenz Glucuronide; chenodeoxycholate; L-cysteate(1-); N-Hydroxylated Phenacetin; N-Hydroxylated Phenacetin Glucuronide; R-6-Hydroxywarfarin; R-6-Hydroxywarfarin Glucuronate; R-7-Hydroxywarfarin; R-7-Hydroxy Warfarin Glucuronate; R-8-Hydroxywarfarin; R-8-Hydroxywarfarin Glucuronate; S-4-Hydroxywarfarin; S-4-Hydroxywarfarin Glucuronate; S-6-Hydroxywarfarin; S-6-Hydroxywarfarin Glucuronate; Acetate; N-Acetyl-5-Aminosalicylic Acid; Acetyl 4-Aminobenzoylglycine; Acetyl 4-Aminobenzoylglycine Glucuronide; Acetaldehyde; N-acetyl-D-glucosamine; N-Acetylisoniazid; acetaminophen/ paracetamol; Acetaminophen Glucuronide; Acetaminophen glucuronide; Adenosine; Adenosylcobalamin; 2-Oxoglutarate; D-alanine; L-alanine; L-alanyl-L-aspartate; L-alanyl-L-glutamine; L-alanyl-L-glutamate; L-alanylglycine; L-alanyl-L-histidine; L-alanyl-L-leucine; L-alanyl-L-threonine; Allantoin; 4-Hydroxyalprazolam; 4-Hydroxyalprazolam Glucuronide; Alpha-Hydroxyalprazolam; Alpha-Hydroxyalprazolam Glucuronide; Desmethylalfentanil (AM14); Desmethylalfentanil Glucuronide (AM14 Glucuronide); AM1c (cyclosporine); AM1c-glucuronide (cyclosporine); N-(4-Hydroxyphenyl)Propanamide (AM5); N-(4-Hydroxyphenyl)Propanamide Glucuronide (AM5 Glucuronide); Desmethylnoralfentanil (AM6); Desmethylnoralfentanil Glucuronide (AM6 Glucuronide); Amiodarone; Carboxylamiodarone (M12); Carboxylamiodarone Glucuronide (M19); Amiodarone Glucuronide (M16); 4-Aminobenzoylglycine; 4-Aminobenzoylglycine Glucuronide; Oxidation Product Of M3 M6; Amantadine M6 Glucuronide; 7-Amino Nitrozepam; L-arabinose; Arbutin; L-arginine; L-asparagine; arsenite; arsenate; L-aspartate; atorvastatin-acid; atorvastatin-acyl-glucuronide / G2; atorvastatin-ether-glucuronide -G1; atorvastatin-lactone; atorvastatin-lactone-ether-glucuronide / G3; (Bis-(P-Hydroxyphenyl)-Pyridyl-2-Methane; Bis-(P-Hydroxy-Phenyl)-Pyridyl-2-Methane Glucuronide; BILR 355; BILR M10; BILR M12; BILR M14; BILR M15.
Boundary reactions, extracellular space, both ways: BILR M16; BILR M7; Bosentan; Bosentan Glucuronide; Biotin; butanesulfonate; benzoate; Benzoic Acid Glucuronide; Benzamide; calcium(2+); S-carboxy ibuprofen; S-carboxy ibuprofen glucuronide; Cob(I)alamin; Cob(II)alamin; Carbamazepine; Carbamazepine Glucuronide; Cadmium; CD6168; CD6168 Glucuronide; cellobiose; L-cysteinylglycine; Chloramphenicol; Chloramphenicol 3-Glucuronide; Choline; Cholate; Citrate; Chloride; Celecoxib; Carboxycelecoxib; Carboxycelecoxib Glucuronide; Celecoxib Glucuronide; Clopidogrel Carboxylic Acid; Clopidogrel Acyl-Beta-D-Glucuronide; Carbon dioxide; Co2+; L-Carnitine; cerivastatin-M1; cerivastatin-M23; cytosine; crotonobetaine; Cu2+; cerivastatin-M1-glucuronide; cerivastatin-M23-glucuronide; Cyanate; Cytidine; Clonazepam; Deaminated Amiodarone (M5); Deaminated Amiodarone Glucuronide (M14); 2-deoxyadenosine; Diclofenac; Diclofenac Acyl Glucuronide; deoxycholic acid; Deoxycytidine; Di-N-Desethylamiodarone (DDEA); Di-N-Desethylamiodarone Glucuronide Conjugate (DDEA_Glc); Desmethylastemizole; Desmethylastemozole Glucuronide; Gemcitabine; 2,2-Difluorodeoxyuridine; glycochenodeoxycholate; Deoxyguanosine; 5,6-Dihydro-5-fluorouracil; 2,3-dihydroxicinnamic acid; 3-(2,3-Dihydroxyphenyl)propanoate; Digoxin; Digoxin 16-Glucuronide; Deoxyinosine; Deleobuvir; Deleobuvir Glucuronide; Dimethylamine; Dimethyl sulfide; Dimethyl sulfoxide; 5-O-Desmethyl Donepezil; 6-O-Desmethyldonepezil; Donepezil Metabolite M11; Donepezil Metabolite M12; Donepezil Metabolite M13; Donepezil Metabolite M14; Donepezil Metabolite M9; Etravarine Dihydroxylated (M4, M5, M6); Etravarine Dihydroxylated Glucuronide; Dihydroxyvoriconazole; Dihydroxyvoriconazole Glucuronide; Dopamine; 2-deoxy-D-ribose; Deoxyuridine; Dextrorphan; Dextrorphan O-Glucuronide; Efavirenz; Efavirenz Glucuronide; Eltrombopag; Eltrombopag Glucuronide (M2); Eltrombopag M3 (Glucuronide Conjugate); Eltrombopag M4 (Glucuronide Conjugate); Estradiol c; 17beta-estradiol 3-glucosiduronic acid; Estriol c; 16-Glucuronide-estriol; Estrone cytosol; estrone 3-glucosiduronic acid; Ethanolamine; ethanesulfonate; Ethanol; Ezetimibe; Ezetimibe Glucuronide; formaldehyde; 5-Fluorocytosine; Fe2+; Fe3+; Ferrichrome; Folate; Formate; D-Fructose; D-Fructuronate; L-Fucose 1-phosphate; Fumarate; fluvastatin; fluvstatin-glucuronide; des-isopropyl-dihydro-fluvastatin-tetranor; des-isopropyl-dihydro-fluvastatin-tetranor-glucuronide; D-Glucose 6-phosphate; D-Galactose; D-Galactarate; D-Galactonate; galactitol; D-Galacturonate; D-Glucosamine; gamma-butyrobetaine; glycocholate; glucuronide-conjugate of 3-methoxy-acetaminophen; D-glucose; D-gluconate; D-glucarate(2-); D-glucuronate; L-glutamine; Galantamine; Galantamine Glucuronide; L-glutamate; Glycine; Glycyl-L-asparagine; Glycyl-L-aspartate; glycine betaine; Glycerol; Glycerol 3-phosphate; glycolate; Gly-Cys; Glycyl-L-glutamine; Glycyl-L-glutamate; Glycylleucine; Glycyl-L-methionine.
Boundary reactions, extracellular space, both ways: Glycylphenylalanine; Glycylproline; Glycyl-L-tyrosine; Gemfibrozil; Gemfibrozil 1-O-Beta-Glucuronide; Gemfibrozil M1 (4-Ring Hydroxylated Metabolite); Gemfibrozil M2 (Benzyl Alcohol Metabolite); Gemfibrozil M3 (Benzoic Acid Metabolite); M3 Glucuronide; M2 Glucuronide; M1 Glucuronide; Guanosine; glucuronide-thiomethyl-acetaminophen conjugate; proton; Hydrogen; Water; Hexadecanoate (n-C16:0); hexanesulfonate; Hg2+; L-histidine; Hesperetin; Hesperetin 3,7-Diglucuronide; Hesperetin 3-O-Glucuronide (Aglycone Of Hesperidin); Hesperetin 3-O-Sulfate; Hesperetin 3-O-Glucuronide 7-Sulfate; Hesperetin 7-O-Glucuronide (Aglycone Of Hesperidin); Hesperetin 7-O-Sulfate; Hesperetin 7-O-Glucuronide 3-Sulfate; Hypoxanthine; ibuprofen-S; ibuprofen acyl glucuronide; L-Idonate; L-isoleucine; Indomethacin; Indomethacin Glucuronide; indole-3-acetate; Indole; Inosine; Indinavir; Indanyl Glucuronide M1; Isethionic acid; Isoniazid; Isosorbide 5-Mononitrate; Isosorbide 5-Mononitrate 2-Beta-D-Glucuronide; potassium; Ketoprofen (2-(3-Benzoylphenyl)Propionic Acid); Ketoprofen Glucuronide; D-lactate; L-lactate; Lactulose; Lactose; L-leucine; Losartan-E3174/ losartan-M6; Losartan; Losartan-N1-glucuronide; Losartan-M4 (glucuronide derivative); Losartan-N2-glucuronide / Losartan-M7; L-lysine; L-malate; Maltose; Maltohexaose; maltotriose; D-Mannose; D-Mannose 6-phosphate; mannotriose (beta-1,4); Midazolam; Midazolam Glucuronide; Midazolam-Glucuronide; Melibiose; methanol; D-Methionine; L-methionine; L-methionyl-L-alanine; L-methionine-R-sulfoxide; L-Methionine Sulfoxide; magnesium; Misonidazole; Misonidazole Glucuronide; Mn2+; D-Mannitol; 3-(n-Morpholino)Propanesulfonic Acid; Menaquinone 7; Menaquinone 8; Morphine; Morphine 3-Glucuronide; Morphine 6-Glucuronide; methanesulfonate; Metronidazole; Metronidazole Beta-D-Glucuronide; Sodium; Nicotinate; Nicotinamide; Nitrosochloramphenicol; Ammonium; NMN; Nitrite; Nitrate; Nisoldipine (M5); Nisoldipine (M5) Glucuronide; Norverapamil; Norverapamil Glucuronide; Nitrazepam, Benzalin, Neozepam; O2; octadecanoate (n-C18:0); O-Desmethylepigalantamine; O-Desmethylepigalantamine Glucuronide; O-Desmethylgalantamine; O-Desmethylgalantamine Glucuronide; Etravarine Monohydroxylated (M1, M2, M3); Etravarine Monohydroxylated Glucuronide (M7); P-Hydroxyphenobarbital; Phenobarbital O-Glucuronide; Ornithine; oxalate(2-); phenylacetate; Lead; p-Cresol; L-phenylalanine; Protoheme; p-hydroxyphenylpropionic acid; 3-(3-Hydroxyphenyl)Propionate Glucuronide; Phenacetin Glucuronide; hydrogenphosphate; Pimelate; (R)-Pantothenate; Propionate; Diphosphate; Phenylpropanoate; L-proline; Probenecid; Probenecid Acyl Beta-D-Glucuronide; Prontosil; Prontosil Glucuronide; Propranolol; Propranolol Glucuronide; Paroxetine Mi; Paroxetine Mii; Paroxetine Mii Glucuronide; Paroxetine Mi Glucuronide; Putrescine; pitavastatin; pitavastatin-glucuronide; pravastatin; pravastatin glucuronide; Pyridoxamine; Pyridoxal; Pyridoxine; R406; Lactam N-Glucuronide Of R406; R529.
Boundary reactions, extracellular space, both ways: Glucuronide R529; R788 (Fostamatinib); Regorafenib; regorafenib-N-ß-glucuronide; Repaglinide; Repaglinide Acyl-Beta-D-Glucuronide; D-ribose; Riboflavin; L-Rhamnose; SKF 104557 (N-Despropyl Ropinirole); SKF 104557 Carbamyl Glucuronide; SKF 96990; SKF 96990 Glucuronide; Hydroxy Ropinirole; SKF 89124 Glucuronide; rosuvastatin; rosuvastatin-glucuronide; Salicin; Sb-611855 (Intermediate Of M3); Sb_Y (Intermediate Of M4); D-glucitol; SCH 488128; SCH 57871; SCH 57871 Glucuronide; selenate; selenite; D-serine; L-serine; Nw 1689 (N-Dealkylated Safinamide); Nw 1689 Acyl Glucuronide; Sulfathiazole; Sulfathiazole Glucuronide; Siroheme; simvastatin-acyl-glucuronide; 2-Sulfamoylacetylphenol; 2-Sulfamoylacetylphenol Glucuronide; simvastatin dihydroxy acid form; SN-38; SN38 glucuronide; sulfate; Spermidine; Sulfinpyrazone; Sulfinpyrazone Glucuronide; Sulfinpyrazone Sulfone; Sulfinpyrazone Sulfone Glucuronide; Sitagliptin; Sitagliptin M3 (Ether Glucuronide Conjugate Of A Hydroxylated Derivative); Sitagliptin M4 (N-Carbomyl Glucuronide Conjugate); Stachyose; Succinate; Sucrose; sulfoacetate; D-Tagaturonate; N-(2-Methyl-3-Chlorophenyl)-Anthranilic Acid; Taurine; taurocholate; taurochenodeoxycholate; Taurodeoxycholic acid; Troglitazone; Troglitazone Glucuronide; 5,6,7,8-Tetrahydrofolate; Thiamin; L-threonine; thiomethyl-sulphoxide-conjugate-acetaminophen; Thymidine; Tolfenamic Acid; Tolfenamic Acid 1A; Tolfenamic Acid 1B; Tolfenamic Acid 1X; Tolfenamic Acid 2; Tolfenamic Acid 2A; Tolfenamic Acid 3; Tolfenamic Acid 4; N-(2-Hydroxymethyl-3-Chlorophenyl)-Anthranilic Acid; N-(2-Hydroxymethyl-3-Chloro-4-Hydroxyphenyl)-Anthranilic Acid; N-(2-Formyl-3-Chlorophenyl) Anthranilic Acid; N-(2-Methyl-3- Chloro-4-Hydroxyphenyl)-Anthranilic Acid; Tolfenamic Acid M4A; N-(2-Methyl-3-Chloro-5-Hydroxyphenyl)-Anthranilic Acid; Tolfenamic Acid M5A; Tolfenamic Acid M5B; N-(2-Carboxy-3-Chlorophenyl)-Anthranilic Acid; N-(2-Methyl-3-Chloro-4-Metoxyphenyl)-Anthranilic Acid; Telmisartan; Telmisartan Glucuronide; trimethylamine; thiomethyl-conjugate-acetaminophen; Trimethylamine N-oxide; Tolcapone; Tolcapone N-Acetyl Amino Metabolite; Tolcapone N-Acetyl Amino Glucuronide; Tolcapone Amine Derivative; Tolcapone Amine Glucuronide; Tolcapone 3-Beta-D-Glucuronide; Tempol 1-O-Glucuronide And 4-O-Glucoside; Tempol 4-O-Glucoside; Tempol 4-O-Glucuronide; Tempol Hydroxylamine; Trehalose; L-tryptophan; thiomethyl-sulphoxide-acetaminophen-glucuronide; thiosulfate(2-); tetradecanoate (n-C14:0); L-tyrosine; uracil; Uridine; L-valine; Xanthine; xanthosine; aldehydo-D-xylose; Zinc.

Subsystem: Exchange/demand reaction